NT5006 (franciscozorrilla/melanie_screen_GEMs): Fatty acid synthesis
Organism: an organism or community that the file does not name
14 reactions and 5 genes.
The model file names no subsystems; reactions are grouped by the subsystem or pathway that their identifiers have in BiGG, VMH, KEGG or MetaCyc, so a group may be only a fragment of its pathway.

1. Fatty acid biosynthesis (n-C10:0)
   Acetoacetyl-ACP + 11 H+ + 3 Malonyl-[acyl-carrier protein] + 8 NADPH → 3 Acyl carrier protein + 3 CO2 + Decanoyl-ACP (n-C10:0ACP) + 4 H2O + 8 NADP+  (cytosol)
   Genes: NZ_CP068170_1_3009

2. Fatty acid biosynthesis (n-C12:0)
   Decanoyl-ACP (n-C10:0ACP) + 3 H+ + Malonyl-[acyl-carrier protein] + 2 NADPH → Acyl carrier protein + CO2 + Dodecanoyl-ACP (n-C12:0ACP) + H2O + 2 NADP+  (cytosol)
   Genes: NZ_CP068170_1_3009

3. Fatty acid biosynthesis (n-C14:0)
   Dodecanoyl-ACP (n-C12:0ACP) + 3 H+ + Malonyl-[acyl-carrier protein] + 2 NADPH → Acyl carrier protein + CO2 + H2O + Myristoyl-ACP (n-C14:0ACP) + 2 NADP+  (cytosol)
   Genes: NZ_CP068170_1_3009

4. Fatty acid biosynthesis (n-C16:0)
   3 H+ + Malonyl-[acyl-carrier protein] + Myristoyl-ACP (n-C14:0ACP) + 2 NADPH → Acyl carrier protein + CO2 + H2O + 2 NADP+ + Palmitoyl-ACP (n-C16:0ACP)  (cytosol)
   Genes: NZ_CP068170_1_3009

5. Fatty acid biosynthesis (n-C18:0)
   3 H+ + Malonyl-[acyl-carrier protein] + 2 NADPH + Palmitoyl-ACP (n-C16:0ACP) → Acyl carrier protein + CO2 + H2O + 2 NADP+ + Octadecanoyl-ACP (n-C18:0ACP)  (cytosol)
   Genes: NZ_CP068170_1_3009

6. Fatty acid biosynthesis (n-C20:0)
   3 H+ + Malonyl-[acyl-carrier protein] + 2 NADPH + Octadecanoyl-ACP (n-C18:0ACP) → Acyl carrier protein + CO2 + H2O + 2 NADP+ + Eicosanoyl-ACP (n-C20:0)  (cytosol)
   Genes: NZ_CP068170_1_3009

7. Fatty acid biosynthesis (n-C18:1)
   2 H+ + Malonyl-[acyl-carrier protein] + NADPH + Palmitoyl-ACP (n-C16:0ACP) → Acyl carrier protein + CO2 + H2O + NADP+ + Cis-octadec-11-enoyl-[acyl-carrier protein] (n-C18:1)  (cytosol)
   Genes: NZ_CP068170_1_3009

8. KAS HP2
   2 H+ + Malonyl-[acyl-carrier protein] + NADPH + Palmitoyl-ACP (n-C16:0ACP) → (R)-3-Hydroxyoctadecanoyl-[acyl-carrier protein] + Acyl carrier protein + CO2 + NADP+  (cytosol)
   Genes: NZ_CP068170_1_3009

9. Fatty acid biosynthesis (n-C16:1)
   2 H+ + Malonyl-[acyl-carrier protein] + Myristoyl-ACP (n-C14:0ACP) + NADPH → Acyl carrier protein + CO2 + H2O + Cis-hexadec-9-enoyl-[acyl-carrier protein] (n-C16:1) + NADP+  (cytosol)
   Genes: NZ_CP068170_1_3009

10. KAS HP
   2 H+ + Malonyl-[acyl-carrier protein] + Myristoyl-ACP (n-C14:0ACP) + NADPH → R-3-hydroxypalmitoyl-[acyl-carrier protein] + Acyl carrier protein + CO2 + NADP+  (cytosol)
   Genes: NZ_CP068170_1_3009

11. Fatty acid biosynthesis (n-C14:1)
   Dodecanoyl-ACP (n-C12:0ACP) + 2 H+ + Malonyl-[acyl-carrier protein] + NADPH → Acyl carrier protein + CO2 + H2O + NADP+ + Cis-tetradec-7-enoyl-[acyl-carrier protein] (n-C14:1)  (cytosol)
   Genes: NZ_CP068170_1_3009

12. B-ketoacyl synthetase (octadecanoate), EC 2.3.1.41
   Acetyl-CoA + 23 H+ + 8 Malonyl-CoA + 16 NADPH → 8 CO2 + 9 CoA + 7 H2O + 16 NADP+ + Octadecanoate (n-C18:0)  (cytosol)
   Genes: NZ_CP068170_1_2194 or (NZ_CP068170_1_2194 and NZ_CP068170_1_2195 and NZ_CP068170_1_2196) or (NZ_CP068170_1_2193 and NZ_CP068170_1_2194 and NZ_CP068170_1_2195 and NZ_CP068170_1_2196)

13. B-ketoacyl synthetase (n-C18:1)
   Acetyl-CoA + 22 H+ + 8 Malonyl-CoA + 15 NADPH → 8 CO2 + 9 CoA + 7 H2O + 15 NADP+ + Octadecenoate (n-C18:1)  (cytosol)
   Genes: NZ_CP068170_1_2194 or (NZ_CP068170_1_2194 and NZ_CP068170_1_2195 and NZ_CP068170_1_2196) or (NZ_CP068170_1_2193 and NZ_CP068170_1_2194 and NZ_CP068170_1_2195 and NZ_CP068170_1_2196)

14. B-ketoacyl synthetase (n-C16:1)
   Acetyl-CoA + 19 H+ + 7 Malonyl-CoA + 13 NADPH → 7 CO2 + 8 CoA + 6 H2O + Hexadecenoate (n-C16:1) + 13 NADP+  (cytosol)
   Genes: NZ_CP068170_1_2194 or (NZ_CP068170_1_2194 and NZ_CP068170_1_2195 and NZ_CP068170_1_2196) or (NZ_CP068170_1_2193 and NZ_CP068170_1_2194 and NZ_CP068170_1_2195 and NZ_CP068170_1_2196)